# Cardiolipin Biosynthesis CL(a-13:0/a-13:0/a-13:0/i-20:0) (SMP0043676, PW044580)

Organism: Homo sapiens
Category: Disease

## Summary
Cardiolipin (CL) is an important component of the inner mitochondrial membrane where it constitutes about 20% of the total lipid composition. It is essential for the optimal function of numerous enzymes that are involved in mitochondrial energy metabolism. (Wikipedia) Cardiolipin biosynthesis occurs mainly in the mitochondria, but there also exists an alternative synthesis route for CDP-diacylglycerol that takes place in the endoplasmic reticulum. This second route may supplement this pathway. All membrane-localized enzymes are coloured dark green in the image. First, dihydroxyacetone phosphate (or glycerone phosphate) from glycolysis is used by the cytosolic enzyme glycerol-3-phosphate dehydrogenase [NAD(+)] to synthesize sn-glycerol 3-phosphate. Second, the mitochondrial outer membrane enzyme glycerol-3-phosphate acyltransferase esterifies an acyl-group to the sn-1 position of sn-glycerol 3-phosphate to form 1-acyl-sn-glycerol 3-phosphate (lysophosphatidic acid or LPA). Third, the enzyme 1-acyl-sn-glycerol-3-phosphate acyltransferase converts LPA into phosphatidic acid (PA or 1,2-diacyl-sn-glycerol 3-phosphate) by esterifying an acyl-group to the sn-2 position of the glycerol backbone. PA is then transferred to the inner mitochondrial membrane to continue cardiolipin synthesis. Fourth, magnesium-dependent phosphatidate cytidylyltransferase catalyzes the conversion of PA into CDP-diacylglycerol. Fifth, CDP-diacylglycerol--glycerol-3-phosphate 3-phosphatidyltransferase synthesizes phosphatidylglycerophosphate (PGP). Sixth, phosphatidylglycerophosphatase and protein-tyrosine phosphatase dephosphorylates PGP to form phosphatidylglycerol (PG). Last, cardiolipin synthase catalyzes the synthesis of cardiolipin by transferring a phosphatidyl group from a second CDP-diacylglycerol to PG. It requires a divalent metal cation cofactor. Newly synthesized cardiolipins undergo remodeling, a process carried out by the enzyme tafazzin. A mutated tafazzin gene disrupts this post-synthetic remodeling and causes Barth syndrome (BTHS), an X-linked human disease (PMID: 16973164). BTHS patients seem to lack acyl specificity and consequently, many potential cardiolipin species can exist (PMID: 16226238).

## Reactions
1. NADH + Dihydroxyacetone phosphate + Hydrogen Ion => NAD + Glycerol 3-phosphate; catalysed by Glycerol-3-phosphate dehydrogenase [NAD(+)], cytoplasmic (GPD1)
2. Anteisotridecanoyl-CoA + Glycerol 3-phosphate => Coenzyme A + LPA(a-13:0/0:0); catalysed by Glycerol-3-phosphate acyltransferase 1, mitochondrial (GPAM)
3. Anteisotridecanoyl-CoA + LPA(a-13:0/0:0) => Coenzyme A + PA(a-13:0/a-13:0); catalysed by 1-acyl-sn-glycerol-3-phosphate acyltransferase epsilon (AGPAT5)
4. Cytidine triphosphate + PA(a-13:0/a-13:0) => CDP-DG(a-13:0/a-13:0) + Pyrophosphate; catalysed by Phosphatidate cytidylyltransferase 2 (CDS2); EC 2.7.7.41
5. CDP-DG(a-13:0/a-13:0) + Glycerol 3-phosphate => Cytidine monophosphate + PGP(a-13:0/a-13:0); catalysed by CDP-diacylglycerol--glycerol-3-phosphate 3-phosphatidyltransferase, mitochondrial (PGS1); EC 2.7.8.5
6. Water + PGP(a-13:0/a-13:0) => Phosphate + PG(a-13:0/a-13:0); catalysed by Phosphatidylglycerophosphatase and protein-tyrosine phosphatase 1 (PTPMT1)
7. CDP-DG(a-13:0/i-20:0) + PG(a-13:0/a-13:0) => Cytidine monophosphate + CL(a-13:0/a-13:0/a-13:0/i-20:0); catalysed by Cardiolipin synthase (CRLS1)

## Linked pathways
Glycolysis via Dihydroxyacetone phosphate

## Proteins
Phosphatidate cytidylyltransferase 2 (CDS2, O95674); Cardiolipin synthase (CRLS1, Q9UJA2); CDP-diacylglycerol--glycerol-3-phosphate 3-phosphatidyltransferase, mitochondrial (PGS1, Q32NB8); Glycerol-3-phosphate acyltransferase 1, mitochondrial (GPAM, Q9HCL2); Glycerol-3-phosphate dehydrogenase [NAD(+)], cytoplasmic (GPD1, P21695); Phosphatidylglycerophosphatase and protein-tyrosine phosphatase 1 (PTPMT1, Q8WUK0); 1-acyl-sn-glycerol-3-phosphate acyltransferase epsilon (AGPAT5, Q9NUQ2)

## Metabolites
Anteisotridecanoyl-CoA; CDP-DG(a-13:0/a-13:0); CDP-DG(a-13:0/i-20:0); CL(a-13:0/a-13:0/a-13:0/i-20:0); Coenzyme A; Cytidine monophosphate; Cytidine triphosphate; Dihydroxyacetone phosphate; Glycerol 3-phosphate; Hydrogen Ion; LPA(a-13:0/0:0); NAD; NADH; PA(a-13:0/a-13:0); PG(a-13:0/a-13:0); PGP(a-13:0/a-13:0); Phosphate; Pyrophosphate; Water

## References
PMID 16678169, PMID 21173190, PMID 22409430, PMID 18238778, PMID 16460752, PMID 24549054, PMID 7772607, PMID 14702039, PMID 17974005